core_model_RS (Subasree514/Flux_Simulations): Protein oxidation
Organism: an organism or community that the file does not name
18 reactions.

1. NO2_rad:Gthrd
   Nitrogen Dioxide Radical + GSH -> Nitrite + Radicals from Glutathione  (cytoplasm)

2. Serine:oh_rad
   pSER + Hydroxyl Radical + Protein oxidation cost -> Serine radical  (cytoplasm)

3. L-methionine sulfoxide formation
   L-Methionine + Singlet oxygen + Aminoacid oxidation cost -> L-Methionine (S)-S-oxide  (cytoplasm)

4. glutamine:oh_rad
   pGLN + Hydroxyl Radical + Protein oxidation cost -> Glutamine radical  (cytoplasm)

5. tyrosine:oh
   pTYR + Hydroxyl Radical + Protein oxidation cost -> Tyrosine radical  (cytoplasm)

6. 3,3′-dityrosine formation
   L-Tyrosine + Tyrosine radical -> 3,3′-dityrosine + Hydrogen radical  (cytoplasm)

7. 3-Nitrotyrosine formation
   Nitrogen Dioxide Radical + Tyrosine radical -> 3-nitro-L-tyrosine  (cytoplasm)

8. 3-Nitrosotyrosine formation
   Tyrosine radical + Nitric Oxide <-> Nitrosotyrosine  (cytoplasm)

9. 3,4′-dihydroxyphenylalanine (DOPA) formation
   Tyrosine radical + Hydroxyl Radical -> 3,4-dihydroxyphenylalanine  (cytoplasm)

10. 3-Bromo tyrosine formation
   pTYR + Hypoborous acid + Protein oxidation cost -> 3-Bromo tyrosine formation  (cytoplasm)

11. tyr:co3_r
   L-Tyrosine + Carbonate anion radical + Aminoacid oxidation cost -> H2CO3 + Tyrosine radical  (cytoplasm)

12. tryptophan:oh_rad
   pTRP + Hydroxyl Radical + Protein oxidation cost -> Tryptophan OH-adduct  (cytoplasm)

13. Tryptophan:no2_rad
   pTRP + Nitrogen Dioxide Radical + Protein oxidation cost -> Nitrite + Tryptophan cation radical  (cytoplasm)

14. ortho-Tyrosine formation
   pPHE + 2 Hydroxyl Radical + Protein oxidation cost -> ortho-tyrosine  (cytoplasm)

15. 3-Nitrophenylalanine formation
   pPHE + Peroxynitrite + Protein oxidation cost -> 3-Nitrophenylalanine  (cytoplasm)

16. RS_val
   pVAL + 2 Hydroxyl Radical + Protein oxidation cost -> Valine hydroperoxide  (cytoplasm)

17. met:co3_r
   L-Methionine + Carbonate anion radical + Aminoacid oxidation cost -> H2CO3 + Methionine radical  (cytoplasm)

18. cys:co3_r
   pCYS + Carbonate anion radical + Protein oxidation cost -> H2CO3 + L-Cysteine radical  (cytoplasm)